One subsystem of AGORA2 Shigella flexneri 2930 71, a genome-scale metabolic model of Shigella flexneri 2930 71, version 2.01: 9 reactions and 8 genes.

- Fe2+ + Protoporphyrin => 2 H+ + Protoheme in the cytosol. Ferrochelatase, Cytosol, encoded by SF293071_RS17895.
- Farnesyl diphosphate + H2O + Protoheme => Heme O + Diphosphate in the cytosol. Heme O synthase (EC 2.5.1.-), encoded by SF293071_RS18120.
- L-Glutamate 1-semialdehyde <=> 5-Amino-4-oxopentanoate in the cytosol. glutamate-1-semialdehyde aminotransferase (EC 5.4.3.8), encoded by SF293071_RS19060.
- 2 5-Amino-4-oxopentanoate => 2 H2O + H+ + Porphobilinogen in the cytosol. Porphobilinogen Synthase (EC 4.2.1.24), encoded by SF293071_RS18590.
- H2O + 4 Porphobilinogen => Hydroxymethylbilane + 4 Ammonium in the cytosol. Hydroxymethylbilane Synthase (EC 2.5.1.61, 4.3.1.8), encoded by SF293071_RS03410.
- Hydroxymethylbilane => H2O + Uroporphyrinogen III in the cytosol. Uroporphyrinogen-Iii Synthase (EC 4.2.1.75), encoded by SF293071_RS03405.
- 4 H+ + Uroporphyrinogen III => 4 CO2 + Coproporphyrinogen III in the cytosol. Uroporphyrinogen Decarboxylase (Uroporphyrinogen Iii) (EC 4.1.1.37), encoded by SF293071_RS00070.
- Coproporphyrinogen III + 2 H+ + O2 => 2 CO2 + 2 H2O + Protoporphyrinogen IX in the cytosol. Coproporphyrinogen Oxidase (O2 Required) (EC 1.3.3.3), encoded by SF293071_RS08395.
- UroporphyrinogenI + 4 H+ => 4 CO2 + Coproporphyrinogen I in the cytosol. uroporphyrinogen decarboxylase (uroporphyrinogen I) (EC 4.1.1.37), encoded by SF293071_RS00070.

Subsystem: Heme synthesis